# Degradation of aromatic compounds - Kaustia mangrovi
KEGG pathway kmn01220
Organism: Kaustia mangrovi (Prokaryotes > Bacteria > Alphaproteobacteria > Kaustia)
Genes are placed on KEGG's reference pathway by orthology. The organism may not use every step.
Class: Pathway map

[Reactions]
* Catechol => 2-Hydroxymuconate semialdehyde. Catechol + Oxygen <=> 2-Hydroxymuconate semialdehyde (R00816, EC 1.13.11.2). Catalysed by catechol 2,3-dioxygenase: HW532_17575.
* 2-Hydroxymuconate <=> gamma-Oxalocrotonate (R03966, EC 5.3.2.6). Catalysed by 4-oxalocrotonate tautomerase: HW532_04805, HW532_14260.
* 4-Methylcatechol => 2-Hydroxy-5-methyl-cis,cis-muconic semialdehyde. 4-Methylcatechol + Oxygen <=> 2-Hydroxy-5-methyl-cis,cis-muconic semialdehyde (R05295, EC 1.13.11.2). Catalysed by catechol 2,3-dioxygenase: HW532_17575.
* 2-Hydroxy-5-methyl-cis,cis-muconate <=> 2-Oxo-5-methyl-cis-muconate (R05389, EC 5.3.2.6). Catalysed by 4-oxalocrotonate tautomerase: HW532_04805, HW532_14260.
* trans-3-Hydroxycinnamate => trans-2,3-Dihydroxycinnamate. trans-3-Hydroxycinnamate + Oxygen + NADH + H+ <=> trans-2,3-Dihydroxycinnamate + H2O + NAD+ (R06787, EC 1.14.13.127). Catalysed by 3-(3-hydroxy-phenyl)propionate hydroxylase: HW532_16365.
* 2-Oxo-2,3-dihydrofuran-5-acetate => 3-Oxoadipate. 2-Oxo-2,3-dihydrofuran-5-acetate + H2O <=> 3-Oxoadipate (R02991, EC 3.1.1.24). Catalysed by 3-oxoadipate enol-lactonase: HW532_08510.
* 2-Carboxy-2,5-dihydro-5-oxofuran-2-acetate => 2-Oxo-2,3-dihydrofuran-5-acetate. 2-Carboxy-2,5-dihydro-5-oxofuran-2-acetate <=> 2-Oxo-2,3-dihydrofuran-5-acetate + CO2 (R03470, EC 4.1.1.44). Catalysed by 4-carboxymuconolactone decarboxylase: HW532_16025, pcaC (HW532_18725).
* 4-Hydroxybenzoate => 4-Hydroxybenzoyl-CoA. ATP + 4-Hydroxybenzoate + CoA <=> AMP + Diphosphate + 4-Hydroxybenzoyl-CoA (R01300, EC 6.2.1.27). Catalysed by 4-hydroxybenzoate-CoA ligase: HW532_10710.
* 2,3-Dihydroxytoluene => 2-Hydroxy-6-keto-2,4-heptadienoate. 2,3-Dihydroxytoluene + Oxygen <=> 2-Hydroxy-6-keto-2,4-heptadienoate (R04089, EC 1.13.11.2). Catalysed by catechol 2,3-dioxygenase: HW532_17575.
* epsilon-Caprolactone => 6-Hydroxyhexanoic acid. epsilon-Caprolactone + H2O <=> 6-Hydroxyhexanoic acid (R03751, EC 3.1.1.17). Catalysed by gluconolactonase: HW532_03285.
* 3-Vinylcatechol => 2-Hydroxy-6-oxoocta-2,4,7-trienoate. 3-Vinylcatechol + Oxygen <=> 2-Hydroxy-6-oxoocta-2,4,7-trienoate (R05404, EC 1.13.11.2). Catalysed by catechol 2,3-dioxygenase: HW532_17575.
* 3-(3-Hydroxyphenyl)propanoic acid => 3-(2,3-Dihydroxyphenyl)propanoate. 3-(3-Hydroxyphenyl)propanoic acid + Oxygen + NADH + H+ <=> 3-(2,3-Dihydroxyphenyl)propanoate + H2O + NAD+ (R06786, EC 1.14.13.127). Catalysed by 3-(3-hydroxy-phenyl)propionate hydroxylase: HW532_16365.
* 1-Hydroxymethylnaphthalene => 1-Naphthaldehyde. 1-Hydroxymethylnaphthalene + NAD+ <=> 1-Naphthaldehyde + NADH + H+ (R06917, EC 1.1.1.1). Catalysed by S-(hydroxymethyl)glutathione dehydrogenase / alcohol dehydrogenase: HW532_20305; alcohol dehydrogenase, propanol-preferring: HW532_10450, adhP (HW532_20715).
* (2-Naphthyl)methanol => 2-Naphthaldehyde. (2-Naphthyl)methanol + NAD+ <=> 2-Naphthaldehyde + NADH + H+ (R06927, EC 1.1.1.1). Catalysed by S-(hydroxymethyl)glutathione dehydrogenase / alcohol dehydrogenase: HW532_20305; alcohol dehydrogenase, propanol-preferring: HW532_10450, adhP.
